One subsystem of 553174.6 (emmamglass/Bacterial_Pathogens_GENRE_Database), a genome-scale metabolic model of Prevotella melaninogenica ATCC 25845: 9 reactions and 14 genes.
The model file names no subsystems; reactions are grouped by the subsystem or pathway that their identifiers have in BiGG, VMH, KEGG or MetaCyc, so a group may be only a fragment of its pathway.
Identifiers like caer:CSV91_01285 are KEGG genes, often of other species, which seem to stand in for this genome's matching genes.

1. DAP-decarboxylase, EC 4.1.1.20
   meso-2,6-Diaminopimelate + H+ -> L-Lysine + CO2  (cytosol)
   Genes: caer:CSV91_01285 or pmz:HMPREF0659_A5894 or pmz:HMPREF0659_A6514

2. N6-(L-1,3-Dicarboxypropyl)-L-Lysine:Nad+ Oxidoreductase (L-Lysine-Forming), EC 1.5.1.7
   Saccharopine + H2O + NAD <-> NADH + 2-Oxoglutarate + L-Lysine + H+  (cytosol)
   Genes: pmz:HMPREF0659_A5557

3. 2-Aminoadipic Aminotransferase, EC 2.6.1.39
   L-2-Aminoadipate + 2-Oxoglutarate <-> 2-Oxoadipate + L-Glutamate  (cytosol)
   Genes: aar:Acear_1500

4. Udp-N-Acetylmuramoyl-L-Alanyl-D-Glutamate:(L)-Meso-2,6-Diaminoheptanedioate Gamma-Ligase (Adp-Forming), EC 6.3.2.13
   UDP-N-acetylmuramoyl-L-alanyl-D-glutamate + ATP + meso-2,6-Diaminopimelate -> UDP-N-acetylmuramoyl-L-alanyl-D-gamma-glutamyl-meso-2-6-diaminopimelate + ADP + Phosphate + H+  (cytosol)
   Genes: smur:BWP33_05770 or pmz:HMPREF0659_A5214

5. UDP-N-acetylmuramoyl-L-alanyl-D-glutamyl-meso-2,6-diaminopimeloyl-D-alanyl-D-alanine synthetase, EC 6.3.2.10, 6.3.2.15
   ATP + Ala-Ala + UDP-N-acetylmuramoyl-L-alanyl-D-gamma-glutamyl-meso-2-6-diaminopimelate <-> ADP + Phosphate + H+ + UDP-N-acetylmuramoyl-L-alanyl-D-glutamyl-6-carboxy-L-lysyl-D-alanyl- D-alanine  (cytosol)
   Genes: pmz:HMPREF0659_A6237 or dsf:UWK_01734 or hmo:HM1_1592 or net:Neut_0908

6. (S)-2,3,4,5-tetrahydropyridine-2,6-dicarboxylate:NAD(P)+ oxidoreductase, EC 1.3.1.26
   tetrahydrodipicolinate + NAD <-> Dihydrodipicolinate + NADH + H+  (cytosol)
   Genes: pmz:HMPREF0659_A5067

7. (S)-2,3,4,5-tetrahydropyridine-2,6-dicarboxylate:NAD(P)+ oxidoreductase, EC 1.3.1.26
   NADP + tetrahydrodipicolinate <-> NADPH + H+ + Dihydrodipicolinate  (cytosol)
   Genes: pmz:HMPREF0659_A5067

8. N-Succinyl-LL-2,6-diaminoheptanedioate amidohydrolase, EC 3.5.1.18
   N-Succinyl-L-2,6-diaminopimelate + H2O <-> LL-2,6-Diaminopimelate + Succinate  (cytosol)
   Genes: siu:SII_1439

9. meso-2,6-diaminoheptanedioate:NADP+ oxidoreductase (deaminating), EC 1.4.1.16
   H2O + NADP + meso-2,6-Diaminopimelate <-> L-2-Amino-6-oxopimelate + NADPH + NH3 + H+  (cytosol)
   Genes: pmz:HMPREF0659_A6106

Subsystem: Lysine biosynthesis